One subsystem of 726.440 (emmamglass/PATHGENN), a genome-scale metabolic model of Haemophilus haemolyticus: 9 reactions and 10 genes.
The model file names no subsystems; reactions are grouped by the subsystem or pathway that their identifiers have in BiGG, VMH, KEGG or MetaCyc, so a group may be only a fragment of its pathway.
Identifiers like hpaz:K756_11830 are KEGG genes, often of other species, which seem to stand in for this genome's matching genes.

reaction | equation | compartment | EC | gene rule | PMID
(5-Glutamyl)-peptide:amino-acid 5-glutamyltransferase | R-S-Glutathione + H2O ⇌ R-S-Cysteinylglycine + L-Glutamate | cytosol | 2.3.2.2 | hpaz:K756_11830 | -
Glutathione Gamma-Glutamylaminopeptidase | H2O + GSH ⇌ L-Glutamate + Cys-Gly | cytosol | 2.3.2.2, 3.4.19.13 | hpaz:K756_11830 | -
Glutathione:L-Amino-Acid 5-Glutamyltransferase | L-Amino acid + GSH ⇌ (5-L-Glutamyl)-L-amino acid + Cys-Gly | cytosol | 2.3.2.2 | hpaz:K756_11830 | -
L-cysteinylglycine dipeptidase | H2O + Cys-Gly ⇌ Glycine + L-Cysteine | cytosol | 3.4.11.1, 3.4.11.2, 3.4.11.23 | hif:HIBPF_05000 or hhz:NCTC10839_00791 or tid:Thein_1728 or hhz:NCTC10839_00466 or hpr:PARA_16660 | -
Cytosol Aminopeptidase | H2O + R-S-Cysteinylglycine ⇌ R-S-Alanine + Glycine | cytosol | 3.4.11.1, 3.4.11.2, 3.4.11.23 | hif:HIBPF_05000 or hhz:NCTC10839_00791 or tid:Thein_1728 or hhz:NCTC10839_00466 or hpr:PARA_16660 | -
S-adenosylmethioninamine:cadaverine 3-aminopropyltransferase | Cadaverine + S-Adenosylmethioninamine ⇌ Aminopropylcadaverine + H+ + 5-Methylthioadenosine | cytosol | 2.5.1.16 | bdz:DOM22_00425 | -
Glutathione Reductase (Nadph) | Oxidized glutathione + NADPH + H+ ⇌ NADP + 2 GSH | cytosol | 1.6.4.2, 1.8.1.7 | hhz:NCTC10839_00027 | -
gamma-L-Glutamyl-L-cysteinyl-glycine:spermidine ligase (ADP-forming) | Spermidine + ATP + GSH → Glutathionylspermidine + ADP + Phosphate + H+ | cytosol | 6.3.1.8, 6.3.1.9 | hay:C3V42_05715 or gni:GNIT_0241 | -
gamma-L-Glutamyl-L-cysteinyl-glycine:spermidine amidase | H2O + Glutathionylspermidine ⇌ GSH + Spermidine | cytosol | 3.5.1.-, 3.5.1.78 | hay:C3V42_05715 or gni:GNIT_0241 | -

Subsystem: Glutathione metabolism